One subsystem of gapfilled_cpd00009_c0 (C-CoMP-STC/GEM-mit1002), a genome-scale metabolic model of an organism or community that the file does not name: 12 reactions and 17 genes.
The model file names no subsystems; reactions are grouped by the subsystem or pathway that their identifiers have in BiGG, VMH, KEGG or MetaCyc, so a group may be only a fragment of its pathway.

reaction | equation | compartment | EC | gene rule | PMID
Octanoyl-CoA:oxygen 2-oxidoreductase | FAD + H+ + Octanoyl-CoA <-> FADH2 + (2E)-Octenoyl-CoA | cytosol | 1.3.3.6, 1.3.99.-, 1.3.99.13 | 2137 or 2784 or 1683 or 2233 or 2818 or 81 | -
(S)-3-Hydroxybutanoyl-CoA:NAD+ oxidoreductase | NAD + (S)-3-Hydroxybutyryl-CoA <-> NADH + H+ + Acetoacetyl-CoA | cytosol | 1.1.1.211, 1.1.1.35 | 1681 or 1248 or 555 or 1273 or 555 or 2174 or 1681 or 1248 or 2481 | -
Acetyl-CoA:acetyl-CoA C-acetyltransferase | 2 Acetyl-CoA <-> CoA + Acetoacetyl-CoA | cytosol | 2.3.1.9 | 1607 or 1682 or 554 or 1247 or 1682 | -
Lauroyl-CoA:(acceptor) 2,3-oxidoreductase | FAD + H+ + Lauroyl-CoA <-> FADH2 + (2E)-Dodecenoyl-CoA | cytosol | 1.3.3.6, 1.3.99.-, 1.3.99.13 | 2784 or 1683 or 2233 or 2818 or 81 | -
Decanoyl-CoA:(acceptor) 2,3-oxidoreductase | FAD + H+ + Decanoyl-CoA <-> FADH2 + (2E)-Decenoyl-CoA | cytosol | 1.3.3.6, 1.3.99.-, 1.3.99.13 | 2137 or 2784 or 1683 or 2233 or 2818 or 81 | -
Glutaryl-CoA:(acceptor) 2,3-oxidoreductase (decarboxylating) | FAD + H+ + Glutaryl-CoA -> CO2 + Crotonyl-CoA + FADH2 | cytosol | 1.3.99.7 | 2784 or 1683 or 2233 or 2818 or 81 | -
Butanoyl-CoA:oxygen 2-oxidoreductase | Crotonyl-CoA + FADH2 -> FAD + H+ + Butyryl-CoA | cytosol | 1.3.3.6, 1.3.8.1, 1.3.99.- | 2784 or 1683 or 2233 or 2818 or 81 or 702 | -
(S)-3-Hydroxybutanoyl-CoA hydro-lyase | (S)-3-Hydroxybutyryl-CoA <-> H2O + Crotonyl-CoA | cytosol | 4.2.1.-, 4.2.1.17, 4.2.1.55 | 1273 or 555 or 2174 or 1681 or 1248 or 2481 | -
Tetradecanoyl-CoA:(acceptor) 2,3-oxidoreductase | FAD + H+ + Myristoyl-CoA <-> FADH2 + (2E)-Tetradecenoyl-CoA | cytosol | 1.3.3.6, 1.3.99.-, 1.3.99.13 | 2137 or 2784 or 1683 or 2233 or 2818 or 81 | -
(S)-3-Hydroxybutanoyl-CoA 3-epimerase | (S)-3-Hydroxybutyryl-CoA <-> (R)-3-Hydroxybutanoyl-CoA | cytosol | 5.1.2.3 | 1681 or 1248 or 555 | -
Palmitoyl-CoA:oxygen 2-oxidoreductase | FAD + H+ + Palmitoyl-CoA <-> FADH2 + (2E)-Hexadecenoyl-CoA | cytosol | 1.3.3.6, 1.3.8.9, 1.3.99.- | 2137 or 2784 or 1683 or 2233 or 2818 or 81 | -
Hexanoyl-CoA:(acceptor) 2,3-oxidoreductase | FAD + H+ + Hexanoyl-CoA <-> FADH2 + (2E)-Hexenoyl-CoA | cytosol | 1.3.3.6, 1.3.8.1, 1.3.99.- | 2137 or 2784 or 1683 or 2233 or 2818 or 81 or 702 | -

Genes: 2137, 2784, 1683, 2233, 2818, 81, 1681, 1248, 555, 1273, 2174, 2481, 1607, 1682, 554, 1247, 702

Subsystem: Fatty Acid Degradation